Arginine and proline metabolism in Saccharomyces cerevisiae S288C
Subsystem of test_functions (tlawrence3/Tasmanian-Devil), a genome-scale metabolic model of Saccharomyces cerevisiae S288C. It holds 16 reactions and 11 genes.
The model file names no subsystems; reactions are grouped by the subsystem or pathway that their identifiers have in BiGG, VMH, KEGG or MetaCyc, so a group may be only a fragment of its pathway.

1. Acteylornithine transaminase  irreversible  mitochondrial (R_ACOTAim), EC 2.6.1.11
   N Acetyl L glutamate 5 semialdehyde + L_Glutamate → N2 Acetyl L ornithine + 2_Oxoglutarate  (mitochondrion)
   Genes: ARG8

2. Ornithine transacetylase  irreversible  mitochondrial (R_ORNTACim), EC 2.3.1.35
   N2 Acetyl L ornithine + L_Glutamate → N Acetyl L glutamate + Ornithine  (mitochondrion)
   Genes: ARG7

3. Acetylglutamate kinase  mitochondrial (R_ACGKm), EC 2.7.2.8
   N Acetyl L glutamate → N Acetyl L glutamyl 5 phosphate  (mitochondrion)
   Genes: ARG56

4. N acetylputrescine oxygen oxireductase  deaminating (R_APRTO2), EC 1.4.3.4
   N_Acetylputrescine → N4_Acetylaminobutanal  (cytosol)

5. N4 AcetylaminobutanalNAD oxidoreductase (R_NABTNO), EC 1.2.1.3
   N4_Acetylaminobutanal → 4_Acetamidobutanoate  (cytosol)

6. Argininosuccinate lyase (R_ARGSL), EC 4.3.2.1
   N omega L Arginino succinate ⇌ L_Arginine + Fumarate  (cytosol)
   Genes: ARG4

7. Carbamoyl-phosphate synthase (glutamine-hydrolysing) (R_CBPS), EC 6.3.5.5
   L_Glutamine + Bicarbonate → Carbamoyl_phosphate + L_Glutamate  (cytosol)
   Genes: (CPA2 and CPA1) or URA2

8. Glutamate 5-kinase (R_GLU5K), EC 2.7.2.11
   L_Glutamate → L Glutamate 5 phosphate  (cytosol)
   Genes: PRO1

9. Glutamate-5-semialdehyde dehydrogenase (R_G5SD), EC 1.2.1.41
   L Glutamate 5 phosphate → L Glutamate 5 semialdehyde  (cytosol)
   Genes: PRO2

10. Glutamate 5 semialdehyde dehydrogenase (R_G5SD2), EC 1.2.1.41
   L Glutamate 5 phosphate → L Glutamate 5 semialdehyde  (cytosol)
   Genes: PRO2

11. 2-keto-4-methylthiobutyrate transamination (R_UNK3), EC 2.6.1.5, 2.6.1.57
   2 keto 4 methylthiobutyrate + L_Glutamate → 2_Oxoglutarate + L_Methionine  (cytosol)

12. 5-methylthioribose-1-phosphate isomerase (R_MTRI), EC 5.3.1.23
   5 Methylthio 5 deoxy D ribose 1 phosphate ⇌ 5 Methylthio 5 deoxy D ribulose 1 phosphate  (cytosol)

13. 5-Methylthio-5-deoxy-D-ribulose 1-phosphate dehydratase (R_MDRPD), EC 4.2.1.109
   5 Methylthio 5 deoxy D ribulose 1 phosphate → 2 3 diketo 5 methylthio 1 phosphopentane  (cytosol)

14. Pyrroline-5-carboxylate reductase (R_P5CR), EC 1.5.1.2
   1 Pyrroline 5 carboxylate → L_Proline  (cytosol)
   Genes: PRO3

15. Proline oxidase  NAD   mitochondrial (R_PRO1xm), EC 1.5.1.2, 1.5.99.8
   L_Proline → 1 Pyrroline 5 carboxylate  (mitochondrion)
   Genes: PUT1

16. Spermidine acetyltransferase (R_SPMDAT1), EC 2.3.1.57
   Acetyl_CoA + Spermidine → N1_Acetylspermidine + Coenzyme_A  (cytosol)

Genes: ARG56, ARG8, ARG4, CPA2, CPA1, URA2, PRO2, PRO1, ARG7, PRO3, PUT1